Vitamin B6 Metabolism (SMP0507034)

Organism: Escherichia coli (strain 55989 / EAEC)
Category: Metabolite Pathway / Metabolic
Propagated by homology from SMP0000910

Description
Vitamin B6 metabolism in bacteria involves the biosynthesis and utilization of various forms of Vitamin B6, primarily pyridoxal 5'-phosphate (PLP), the active form of the vitamin. Bacteria can synthesize Vitamin B6 through two main pathways: the de novo DXP-independent pathway (pyridoxal phosphate biosynthesis I) and the DXP-dependent pathway. In the de novo pathway, key enzymes like Pdx1 and Pdx2 convert intermediates into pyridoxine 5'-phosphate (PNP), which is then oxidized to PLP by the enzyme pyridoxine phosphate oxidase (PdxH). PLP acts as a cofactor for various enzymes involved in amino acid metabolism, including transaminases, decarboxylases, and racemases.Bacteria rely on PLP for critical cellular processes, including amino acid metabolism, stress response, and protection against oxidative damage.